Pathway: Sulfur metabolism - Achromobacter sp. E1
KEGG pathway achm00920
Organism: Achromobacter sp. E1 (Prokaryotes > Bacteria > Betaproteobacteria > Achromobacter)
Derived from the reference map by orthology, which does not show that the pathway is active here.
Only part of this genome's gene assignments is listed here.
Class: Metabolism > Energy metabolism

Reactions
- Sulfate <=> Adenylyl sulfate. ATP + Sulfate <=> Diphosphate + Adenylyl sulfate (R00529, EC 2.7.7.4). Catalysed by sulfate adenylyltransferase subunit 2: cysD (V6V88_07215).
- 3'-Phosphoadenylyl sulfate => Sulfite. Thioredoxin + 3'-Phosphoadenylyl sulfate <=> Thioredoxin disulfide + Sulfite + Adenosine 3',5'-bisphosphate (R02021, EC 1.8.4.8). Catalysed by phosphoadenosine phosphosulfate reductase: V6V88_07210.
- 3-(Methylthio)propanoyl-CoA => 3-(Methylthio)acryloyl-CoA. 3-(Methylthio)propanoyl-CoA + Acceptor <=> 3-(Methylthio)acryloyl-CoA + Reduced acceptor (R11130, EC 1.3.99.41). Catalysed by 3-(methylsulfanyl)propanoyl-CoA dehydrogenase: V6V88_10035.
- L-Serine => O-Acetyl-L-serine. L-Serine + Acetyl-CoA <=> O-Acetyl-L-serine + CoA (R00586, EC 2.3.1.30). Catalysed by serine O-acetyltransferase: epsC (V6V88_18220).
- Thiosulfate => Sulfite. Thiosulfate + Cyanide ion <=> Sulfite + Thiocyanate (R01931, EC 2.8.1.1). Catalysed by thiosulfate/3-mercaptopyruvate sulfurtransferase: V6V88_07500.
- Tetrathionate => Thiosulfate. Tetrathionate + 2 e- <=> 2 Thiosulfate (R10150). Catalysed by tetrathionate reductase subunit B: dsrO (V6V88_10225); tetrathionate reductase subunit C: nrfD (V6V88_10230).
- Alkanesulfonate => Sulfite. Alkanesulfonate + Reduced FMN + Oxygen <=> Aldehyde + FMN + Sulfite + H2O (R07210, EC 1.14.14.5). Catalysed by FMN reductase: msuE (V6V88_01195).
- Methanesulfonic acid => Sulfite. Methanesulfonic acid + Reduced FMN + Oxygen <=> FMN + Sulfite + H2O + Formaldehyde (R10206, EC 1.14.14.34, 1.14.14.5). Catalysed by FMN reductase: msuE.

Other genes on the map
- cysT (V6V88_07195): sulfate/thiosulfate transport system permease protein [K02046]
- V6V88_07190: sulfate ABC transporter substrate-binding protein [K23163]
